One subsystem of AGORA2 Campylobacter jejuni subsp jejuni 2008 831, a genome-scale metabolic model of Campylobacter jejuni subsp jejuni 2008 831, version 2.01: 18 reactions and 21 genes.

1. succinate dehyrdogenase, EC 1.3.99.1
   FADH2 + Ubiquinone-8 <=> FAD + Ubiquinol-8  (cytosol)
   Genes: (CJE161_RS06175 or CJE161_RS03030) and (CJE161_RS03035 or CJE161_RS06180)

2. aconitase (half-reaction A, Citrate hydro-lyase), EC 4.2.1.3
   Citrate <=> cis-Aconitate + H2O  (cytosol)
   Genes: CJE161_RS05715

3. aconitase (half-reaction B, Isocitrate hydro-lyase), EC 4.2.1.3
   cis-Aconitate + H2O <=> Isocitrate  (cytosol)
   Genes: CJE161_RS05715

4. Isocitrate Dehydrogenase (NADP), EC 1.1.1.42
   Isocitrate + NADP+ => 2-Oxoglutarate + CO2 + NADPH  (cytosol)
   Genes: 889255.3.985_10.peg or 889255.3.985_10.peg

5. 2-oxoglutarate synthase (rev), EC 1.2.7.3
   CO2 + Reduced ferredoxin + Succinyl-CoA <=> 2-Oxoglutarate + CoA + Oxidized ferredoxin + H+  (cytosol)
   Genes: 889255.3.979_15.peg or 889255.3.980_14.peg or 889255.3.981_16.peg

6. citrate synthase, EC 2.3.3.1, 2.3.3.16, 2.3.3.3
   Acetyl-CoA + H2O + Oxaloacetate => Citrate + CoA + H+  (cytosol)

7. Oxaloacetate synthase, reversible, EC 2.3.3.1, 2.3.3.3, 4.1.3.7
   Citrate + CoA + H+ <=> Acetyl-CoA + H2O + Oxaloacetate  (cytosol)
   Genes: 889255.3.675.peg

8. Malate Dehydrogenase, EC 1.1.1.299, 1.1.1.37
   L-malate + NAD+ <=> H+ + NADH + Oxaloacetate  (cytosol)
   Genes: 889255.3.984_38.peg

9. ITP oxaloacetate carboxy lyase adding ITP phosphoenolpyruvate forming, irreversible
   ITP(3-) + Oxaloacetate => CO2 + IDP(3-) + Phosphoenolpyruvate  (cytosol)
   Genes: CJE161_RS05655

10. phosphoenolpyruvate carboxykinase, EC 4.1.1.49
   ATP + Oxaloacetate => ADP + CO2 + Phosphoenolpyruvate  (cytosol)
   Genes: 889255.3.1431_20.peg

11. fumarate reductase, EC 1.3.99.1
   Fumarate + Ubiquinol-8 => Ubiquinone-8 + Succinate  (cytosol)

12. succinate dehydrogenase, EC 1.3.5.2
   FAD + Succinate <=> FADH2 + Fumarate  (cytosol)
   Genes: ((CJE161_RS03030 or CJE161_RS06175) and (CJE161_RS03035 or CJE161_RS06180) and unknown gene) or WP_002854193.1

13. Fumarase, EC 4.2.1.2
   Fumarate + H2O <=> L-malate  (cytosol)
   Genes: 889255.3.23_36.peg or 889255.3.898_36.peg

14. (S)-Malate:FAD oxidoreductase, irreversible
   FAD + L-malate => FADH2 + Oxaloacetate  (cytosol)
   Genes: WP_002854402.1 or CJE161_RS03115

15. Malate dehydrogenase (ubiquinone 8 as acceptor), EC 1.1.5.4
   L-malate + Ubiquinone-8 => Oxaloacetate + Ubiquinol-8  (cytosol)
   Genes: 889255.3.1066_40.peg

16. Malate dehydrogenase (menaquinone 8 as acceptor), EC 1.1.5.4
   L-malate + Menaquinone 8 => Menaquinol 8 + Oxaloacetate  (cytosol)
   Genes: 889255.3.1066_40.peg

17. succinate dehydrogenase (irreversible), EC 1.3.5.2
   Ubiquinone-8 + Succinate => Fumarate + Ubiquinol-8  (cytosol)

18. succinyl-CoA synthetase (ADP-forming), EC 6.2.1.5
   ATP + CoA + Succinate <=> ADP + phosphate + Succinyl-CoA  (cytosol)
   Genes: 889255.3.982_20.peg or 889255.3.983_21.peg

Genes: CJE161_RS05715, 889255.3.23_36.peg, 889255.3.898_36.peg, 889255.3.985_10.peg, WP_002854402.1, CJE161_RS03115, 889255.3.984_38.peg, 889255.3.1066_40.peg, CJE161_RS05655, 889255.3.675.peg, 889255.3.979_15.peg, 889255.3.980_14.peg, 889255.3.981_16.peg, 889255.3.1431_20.peg, CJE161_RS03030, CJE161_RS06175, CJE161_RS03035, CJE161_RS06180, WP_002854193.1, 889255.3.982_20.peg, 889255.3.983_21.peg

Subsystem: Citric acid cycle